Amino Acid Metabolism in an organism or community that the file does not name
Subsystem of 868_or_mb1_mdr_rdr_dp_mb2_lib_bz_fix (JorgeAEP/JorgeEspejel_MasterThesis), a genome-scale metabolic model of an organism or community that the file does not name. It holds 12 reactions and 4 genes.
The model file names no subsystems; reactions are grouped by the subsystem or pathway that their identifiers have in BiGG, VMH, KEGG or MetaCyc, so a group may be only a fragment of its pathway.

- (S)-2-Acetolactate + Thiamine diphosphate <=> Pyruvate + Hydroxy ethyl Thiamin diphosphate in the cytosol. Acetolactate synthase (EC 2.2.1.6), encoded by NCJNGA_01919.
- Gly asn L + H2O <=> L-Asparagine + Glycine in the cytosol. Aminopeptidase, encoded by NCJNGA_01430.
- Gly asp L + H2O <=> L-Aspartate + Glycine in the cytosol. Aminopeptidase, encoded by NCJNGA_01430.
- Ala L asp L + H2O <=> L-Alanine + L-Aspartate in the cytosol. Aminopeptidase, encoded by NCJNGA_01430.
- H+ + H2O + Met L ala L C8H16N2O3S <=> L-Alanine + L-Methionine in the cytosol. Aminopeptidase, encoded by NCJNGA_01430.
- Ala L glu L + H2O <=> L-Alanine + L-Glutamate in the cytosol. Aminopeptidase, encoded by NCJNGA_01430.
- Gly glu L + H2O <=> L-Glutamate + Glycine in the cytosol. Aminopeptidase, encoded by NCJNGA_01430.
- N2-Acetyl-L-ornithine + L-Glutamate <=> N-Acetyl-L-glutamate + Ornithine in the cytosol. Ornithine transacetylase (EC 2.3.1.35), encoded by NCJNGA_04680.
- H2O + Gly pro L C7H12N2O3 => Glycine + H+ + L-Proline in the cytosol. Aminopeptidase, encoded by NCJNGA_01430.
- H2O + Proline-histidine-glutamine tripeptide => L-Glutamate + L-Histidine + L-Proline in the cytosol. Aminopeptidase, encoded by NCJNGA_01430.
- H2O + Serine-glutamine-glycine tripeptide => L-Glutamate + Glycine + L-Serine in the cytosol. Aminopeptidase, encoded by NCJNGA_01430.
- L-Glutamate 5-semialdehyde + H2O + NAD+ => L-Glutamate + 2 H+ + NADH in the cytosol. PUTA3 (EC 1.2.1.88, 1.5.1.12), encoded by NCJNGA_00715.

Genes: NCJNGA_01919, NCJNGA_01430, NCJNGA_04680, NCJNGA_00715